Porphyrin metabolism - Polaromonas sp. Pch-P
KEGG pathway poo00860
Organism: Polaromonas sp. Pch-P (Prokaryotes > Bacteria > Betaproteobacteria > Polaromonas)
The steps and any description are KEGG's general ones. This genome's genes are matched to them by orthology.
Class: Metabolism > Metabolism of cofactors and vitamins

Porphyrins are a group of chemical compounds with the backbone ring structure consisting of four linked pyrrole units. Metal complexes of porphyrins, as well as those of corrinoids with the one-carbon shorter ring structure, play important biological roles. They include iron-containing heme, magnesium-containing chlorophyll, nickel-containing coenzyme F430 and cobalt-containing cobamide (such as vitamin B12 coenzyme) as shown in this map.

Heme biosynthesis, plants and bacteria, glutamate => heme (module M00121, complete in this genome)
1. L-Glutamate => L-Glutamyl-tRNA(Glu). tRNA(Glu) + L-Glutamate + ATP <=> L-Glutamyl-tRNA(Glu) + Diphosphate + AMP (R05578, EC 6.1.1.17). Catalysed by glutamyl-tRNA synthetase: F7R28_08630.
2. L-Glutamyl-tRNA(Glu) => (S)-4-Amino-5-oxopentanoate. L-Glutamyl-tRNA(Glu) + NADPH + H+ <=> (S)-4-Amino-5-oxopentanoate + tRNA(Glu) + NADP+ (R04109, EC 1.2.1.70). Catalysed by glutamyl-tRNA reductase: F7R28_20010.
3. (S)-4-Amino-5-oxopentanoate => 5-Aminolevulinate. 5-Aminolevulinate <=> (S)-4-Amino-5-oxopentanoate (R02272, EC 5.4.3.8). Catalysed by glutamate-1-semialdehyde 2,1-aminomutase: F7R28_05810, hemL (F7R28_06835).
4. 5-Aminolevulinate => Porphobilinogen. 2 5-Aminolevulinate <=> Porphobilinogen + 2 H2O (R00036, EC 4.2.1.24). Catalysed by porphobilinogen synthase: hemB (F7R28_03905).
5. Porphobilinogen => Hydroxymethylbilane. 4 Porphobilinogen + H2O <=> Hydroxymethylbilane + 4 Ammonia (R00084, EC 2.5.1.61). Catalysed by hydroxymethylbilane synthase: hemC (F7R28_18530).
6. Hydroxymethylbilane => Uroporphyrinogen III. Hydroxymethylbilane <=> Uroporphyrinogen III + H2O (R03165, EC 4.2.1.75). Catalysed by uroporphyrinogen-III synthase: F7R28_18525.
7. Uroporphyrinogen III => Coproporphyrinogen III. Uroporphyrinogen III <=> Coproporphyrinogen III + 4 CO2 (R03197, EC 4.1.1.37). Catalysed by uroporphyrinogen decarboxylase: F7R28_00610.
8. Coproporphyrinogen III => Protoporphyrinogen IX. Coproporphyrinogen III + 2 S-Adenosyl-L-methionine <=> Protoporphyrinogen IX + 2 CO2 + 2 L-Methionine + 2 5'-Deoxyadenosine (R06895, EC 1.3.98.3). Catalysed by oxygen-independent coproporphyrinogen III oxidase: hemN (F7R28_13875).
9. Protoporphyrinogen IX => Protoporphyrin. Protoporphyrinogen IX + 3 Acceptor <=> Protoporphyrin + 3 Reduced acceptor (R12605, EC 1.3.99.-). Catalysed by protoporphyrinogen IX oxidase: F7R28_03910.
10. Protoporphyrin => Heme. Protoporphyrin + Fe2+ <=> Heme + 2 H+ (R00310, EC 4.98.1.1). Catalysed by protoporphyrin/coproporphyrin ferrochelatase: F7R28_10620.

Cobalamin biosynthesis, cobyrinate a,c-diamide => cobalamin (module M00122, complete in this genome)
1. Cob(II)yrinate a,c diamide => Adenosyl cobyrinate a,c diamide. 2 ATP + 2 Cob(II)yrinate a,c diamide + [Reduced NADPH---hemoprotein reductase] <=> 2 Triphosphate + 2 Adenosyl cobyrinate a,c diamide + [Oxidized NADPH---hemoprotein reductase] (R12184, EC 2.5.1.17). Catalysed by cob(I)alamin adenosyltransferase: F7R28_02990; cob(I)alamin adenosyltransferase: cobO (F7R28_11640).
2. Adenosyl cobyrinate a,c diamide => Adenosyl cobyrinate hexaamide. Adenosyl cobyrinate a,c diamide + 4 L-Glutamine + 4 ATP + 4 H2O <=> Adenosyl cobyrinate hexaamide + 4 L-Glutamate + 4 Orthophosphate + 4 ADP (R05225, EC 6.3.5.10). Catalysed by adenosylcobyric acid synthase: F7R28_11700.
3. Adenosyl cobyrinate hexaamide => Adenosyl cobinamide. ATP + Adenosyl cobyrinate hexaamide + (R)-1-Aminopropan-2-ol <=> ADP + Orthophosphate + Adenosyl cobinamide (R07302, EC 6.3.1.10). Catalysed by adenosylcobinamide-phosphate synthase: F7R28_08870, cobD (F7R28_11690).
4. Adenosyl cobinamide => Adenosyl cobinamide phosphate. Adenosyl cobinamide + ATP <=> Adenosyl cobinamide phosphate + ADP (R05221, EC 2.7.1.156). Catalysed by adenosylcobinamide kinase / adenosylcobinamide-phosphate guanylyltransferase: cobU (F7R28_11620). Alternatively: Adenosyl cobinamide + GTP <=> Adenosyl cobinamide phosphate + GDP (R06558, EC 2.7.1.156). Catalysed by adenosylcobinamide kinase / adenosylcobinamide-phosphate guanylyltransferase: cobU.
Alternative to steps 3-4: Adenosyl cobyrinate hexaamide => Adenosyl cobinamide phosphate. Adenosyl cobyrinate hexaamide + D-1-Aminopropan-2-ol O-phosphate + ATP <=> Adenosyl cobinamide phosphate + ADP + Orthophosphate (R06529, EC 6.3.1.10). Catalysed by adenosylcobinamide-phosphate synthase: F7R28_08870, cobD.
5. Adenosyl cobinamide phosphate => Adenosine-GDP-cobinamide. Adenosyl cobinamide phosphate + GTP <=> Adenosine-GDP-cobinamide + Diphosphate (R05222, EC 2.7.7.62). Catalysed by adenosylcobinamide kinase / adenosylcobinamide-phosphate guanylyltransferase: cobU.
6. New starting compound: Dimethylbenzimidazole => N1-(5-Phospho-alpha-D-ribosyl)-5,6-dimethylbenzimidazole. Nicotinate D-ribonucleotide + Dimethylbenzimidazole <=> Nicotinate + N1-(5-Phospho-alpha-D-ribosyl)-5,6-dimethylbenzimidazole + H+ (R04148, EC 2.4.2.21). Catalysed by nicotinate-nucleotide--dimethylbenzimidazole phosphoribosyltransferase: cobT (F7R28_20595).
7. N1-(5-Phospho-alpha-D-ribosyl)-5,6-dimethylbenzimidazole => alpha-Ribazole. N1-(5-Phospho-alpha-D-ribosyl)-5,6-dimethylbenzimidazole + H2O <=> alpha-Ribazole + Orthophosphate (R04594, EC 3.1.3.73). Catalysed by alpha-ribazole phosphatase: F7R28_20605.
8. Adenosine-GDP-cobinamide + alpha-Ribazole => Cobamide coenzyme. Cobamide coenzyme + GMP <=> Adenosine-GDP-cobinamide + alpha-Ribazole (R05223, EC 2.7.8.26). Catalysed by adenosylcobinamide-GDP ribazoletransferase: F7R28_20600.

Further reactions
Uroporphyrinogen III => Precorrin 2. 2 S-Adenosyl-L-methionine + Uroporphyrinogen III <=> 2 S-Adenosyl-L-homocysteine + Precorrin 2 (R03194, EC 2.1.1.107). Catalysed by uroporphyrin-III C-methyltransferase: cobA (F7R28_16945); uroporphyrin-III C-methyltransferase: F7R28_18520.
Sirohydrochlorin => Cobalt-sirohydrochlorin. Sirohydrochlorin + Cobalt ion <=> Cobalt-sirohydrochlorin + 2 H+ (R05807, EC 4.99.1.3). Catalysed by sirohydrochlorin cobaltochelatase: F7R28_14320.
Cobyrinate => Cob(II)yrinate a,c diamide. Cobyrinate + 2 L-Glutamine + 2 ATP + 2 H2O <=> Cob(II)yrinate a,c diamide + 2 L-Glutamate + 2 ADP + 2 Orthophosphate (R05815, EC 6.3.5.11). Catalysed by cobyrinic acid a,c-diamide synthase: F7R28_11610.
Hydrogenobyrinate => Hydrogenobyrinate a,c diamide. Hydrogenobyrinate + 2 L-Glutamine + 2 ATP + 2 H2O <=> Hydrogenobyrinate a,c diamide + 2 Orthophosphate + 2 L-Glutamate + 2 ADP (R05224, EC 6.3.5.9). Catalysed by cobyrinic acid a,c-diamide synthase: F7R28_11610.
Hydrogenobyrinate a,c diamide => Cob(II)yrinate a,c diamide. Hydrogenobyrinate a,c diamide + Cobalt ion + ATP + H2O <=> Cob(II)yrinate a,c diamide + Orthophosphate + ADP + H+ (R05227, EC 6.6.1.2). Catalysed by cobaltochelatase CobN: cobN (F7R28_11655).
Coproporphyrin III => Fe-coproporphyrin III. Fe-coproporphyrin III + 2 H+ <=> Coproporphyrin III + Fe2+ (R11329, EC 4.99.1.9). Catalysed by protoporphyrin/coproporphyrin ferrochelatase: F7R28_10620.
Cob(I)yrinate a,c diamide => Adenosyl cobyrinate a,c diamide. Cob(I)yrinate a,c diamide + ATP <=> Adenosyl cobyrinate a,c diamide + Triphosphate (R05220, EC 2.5.1.17). Catalysed by cob(I)alamin adenosyltransferase: F7R28_02990; cob(I)alamin adenosyltransferase: cobO.
Uroporphyrinogen I => Coproporphyrinogen I. Uroporphyrinogen I <=> Coproporphyrinogen I + 4 CO2 (R04972, EC 4.1.1.37). Catalysed by uroporphyrinogen decarboxylase: F7R28_00610.
Protoporphyrin => Magnesium protoporphyrin. ATP + Protoporphyrin + Magnesium cation + H2O <=> ADP + Orthophosphate + Magnesium protoporphyrin + 2 H+ (R03877, EC 6.6.1.1). Catalysed by magnesium chelatase subunit I: F7R28_11660.
Fe2+ => Fe3+. Oxygen + 4 Fe2+ + 4 H+ <=> 4 Fe3+ + 2 H2O (R00078, EC 1.16.3.1). Catalysed by bacterioferritin: bfr (F7R28_15745).
Heme => Heme O. Heme + H2O + trans,trans-Farnesyl diphosphate <=> Heme O + Diphosphate (R07411, EC 2.5.1.141). Catalysed by heme o synthase: F7R28_07220.
Heme O => Heme A. Heme O + H2O + 2 Acceptor <=> Heme A + 2 Reduced acceptor (R07412, EC 1.17.99.9). Catalysed by heme a synthase: F7R28_07215.
Cob(I)alamin => Cobamide coenzyme. ATP + Cob(I)alamin <=> Triphosphate + Cobamide coenzyme (R01492, EC 2.5.1.17). Catalysed by cob(I)alamin adenosyltransferase: F7R28_02990; cob(I)alamin adenosyltransferase: cobO.
Cobinamide => Adenosyl cobinamide. ATP + Cobinamide <=> Triphosphate + Adenosyl cobinamide (R07268, EC 2.5.1.17). Catalysed by cob(I)alamin adenosyltransferase: F7R28_02990; cob(I)alamin adenosyltransferase: cobO.

Modules complete in this genome
Heme biosynthesis, plants and bacteria, glutamate => heme (M00121)
Cobalamin biosynthesis, cobyrinate a,c-diamide => cobalamin (M00122)
